Carotenoid biosynthesis in Neisseria cinerea
Subsystem of 483.52 (emmamglass/PATHGENN), a genome-scale metabolic model of Neisseria cinerea. It holds 8 reactions and 3 genes.
The model file names no subsystems; reactions are grouped by the subsystem or pathway that their identifiers have in BiGG, VMH, KEGG or MetaCyc, so a group may be only a fragment of its pathway.
Gene identifiers with a prefix, such as suam:BOO69_19420, appear to be sequence matches in KEGG and can belong to other species.

- 3,4-Dehydrorhodopin + S-Adenosyl-L-methionine <-> Anhydrorhodovibrin + S-Adenosyl-homocysteine + H+ in the cytosol. S-Adenosyl-L-Methionine:Demethylspheroidene O-Methyltransferase (EC 2.1.1.-, 2.1.1.210), encoded by suam:BOO69_19420.
- Hydroxyspirilloxanthin + S-Adenosyl-L-methionine <-> Spirilloxanthin + S-Adenosyl-homocysteine + H+ in the cytosol. S-Adenosyl-L-Methionine:Demethylspheroidene O-Methyltransferase (EC 2.1.1.-, 2.1.1.210), encoded by suam:BOO69_19420.
- Rhodopin + S-Adenosyl-L-methionine <-> 3,4-Dihydroanhydrorhodovibrin + S-Adenosyl-homocysteine + H+ in the cytosol. S-Adenosyl-L-Methionine:Demethylspheroidene O-Methyltransferase (EC 2.1.1.210), encoded by suam:BOO69_19420.
- 3',4'-Dihydrorhodovibrin + S-Adenosyl-L-methionine <-> 3,4,3',4'-Tetrahydrospirilloxanthin + S-Adenosyl-homocysteine + H+ in the cytosol. S-Adenosyl-L-Methionine:Demethylspheroidene O-Methyltransferase (EC 2.1.1.210), encoded by suam:BOO69_19420.
- Demethylspheroidene + S-Adenosyl-L-methionine <-> Spheroidene + S-Adenosyl-homocysteine + H+ in the cytosol. S-Adenosyl-L-Methionine:Demethylspheroidene O-Methyltransferase (EC 2.1.1.210), encoded by suam:BOO69_19420.
- 2 Geranylgeranyl diphosphate -> PPi + H+ + Prephytoene diphosphate in the cytosol. Prephytoene-Diphosphate Synthase (EC 2.5.1.32, 2.5.1.99), encoded by azo:azo1883 or ncz:NCTC10294_00761.
- Prephytoene diphosphate <-> 15-cis-Phytoene + PPi + H+ in the cytosol. Prephytoene-Diphosphate Synthase (EC 2.5.1.32), encoded by azo:azo1883 or ncz:NCTC10294_00761.
- Prephytoene diphosphate <-> Phytoene + PPi + H+ in the cytosol. PSase (EC 2.5.1.32), encoded by azo:azo1883 or ncz:NCTC10294_00761.

Genes: suam:BOO69_19420, azo:azo1883, ncz:NCTC10294_00761